Cardiolipin Biosynthesis CL(i-15:0/i-15:0/i-17:0/i-20:0) (PW539823)

Organism: Mus musculus
Category: Metabolic
Propagated by homology from PW451941

Summary
Cardiolipin (CL) is an important component of the inner mitochondrial membrane where it constitutes about 20% of the total lipid composition. It is essential for the optimal function of numerous enzymes that are involved in mitochondrial energy metabolism (Wikipedia). Cardiolipin biosynthesis occurs mainly in the mitochondria, but there also exists an alternative synthesis route for CDP-diacylglycerol that takes place in the endoplasmic reticulum. This second route may supplement this pathway. All membrane-localized enzymes are coloured dark green in the image. First, dihydroxyacetone phosphate (or glycerone phosphate) from glycolysis is used by the cytosolic enzyme glycerol-3-phosphate dehydrogenase [NAD(+)] to synthesize sn-glycerol 3-phosphate. Second, the mitochondrial outer membrane enzyme glycerol-3-phosphate acyltransferase esterifies an acyl-group to the sn-1 position of sn-glycerol 3-phosphate to form 1-acyl-sn-glycerol 3-phosphate (lysophosphatidic acid or LPA). Third, the enzyme 1-acyl-sn-glycerol-3-phosphate acyltransferase converts LPA into phosphatidic acid (PA or 1,2-diacyl-sn-glycerol 3-phosphate) by esterifying an acyl-group to the sn-2 position of the glycerol backbone. PA is then transferred to the inner mitochondrial membrane to continue cardiolipin synthesis. Fourth, magnesium-dependent phosphatidate cytidylyltransferase catalyzes the conversion of PA into CDP-diacylglycerol. Fifth, CDP-diacylglycerol--glycerol-3-phosphate 3-phosphatidyltransferase synthesizes phosphatidylglycerophosphate (PGP). Sixth, phosphatidylglycerophosphatase and protein-tyrosine phosphatase dephosphorylates PGP to form phosphatidylglycerol (PG). Last, cardiolipin synthase catalyzes the synthesis of cardiolipin by transferring a phosphatidyl group from a second CDP-diacylglycerol to PG. It requires a divalent metal cation cofactor.

Proteins
Glycerol-3-phosphate dehydrogenase [NAD(+)], cytoplasmic (Gpd1, P13707); Glycerol-3-phosphate dehydrogenase [NAD(+)], cytoplasmic (Gpd1, Q5DTS5); 1-Acyl-sn-glycerol-3-phosphate acyltransferase epsilon (Agpat5, Q9D1E8); 1-acyl-sn-glycerol-3-phosphate acyltransferase epsilon (Agpat5, Q8CGN6); Phosphatidate cytidylyltransferase 2 (Cds2, Q99L43); Phosphatidate cytidylyltransferase 2 (Cds2, Q6NSU1); CDP-diacylglycerol--glycerol-3-phosphate 3-phosphatidyltransferase, mitochondrial (Pgs1, Q8BHF7); CDP-diacylglycerol--glycerol-3-phosphate 3-phosphatidyltransferase, mitochondrial (Pgs1, Q8R4R7); Phosphatidylglycerophosphatase and protein-tyrosine phosphatase 1 (Ptpmt1, Q66GT5); Phosphatidylglycerophosphatase and protein-tyrosine phosphatase 1 (Ptpmt1, Q9D622); Glycerol-3-phosphate acyltransferase; Cardiolipin synthase

Genes in the diagram
Gpam, Crls1

Metabolites
CDP-DG(i-15:0/i-15:0); CDP-DG(i-17:0/i-20:0); Coenzyme A; Cytidine monophosphate; Cytidine triphosphate; Dihydroxyacetone phosphate; Glycerol 3-phosphate; Hydrogen Ion; Isopentadecanoyl-CoA; LysoPA(i-15:0/0:0); NAD; NADH; PA(i-15:0/i-15:0); PG(16:0/16:0); Phosphate; Pyrophosphate; Water

Reactions among these elements
1. Dihydroxyacetone phosphate + NADH => Glycerol 3-phosphate + NAD; catalysed by Glycerol-3-phosphate dehydrogenase [NAD(+)], cytoplasmic (Gpd1)
2. Isopentadecanoyl-CoA + Glycerol 3-phosphate => Coenzyme A + LysoPA(i-15:0/0:0); catalysed by Glycerol-3-phosphate acyltransferase